Pathway: Biosynthesis of nucleotide sugars - Candidatus Falkowbacteria bacterium NC_groundwater_1683_Pr3_B-0.1um_40_26
KEGG pathway fbn01250
Organism: Candidatus Falkowbacteria bacterium NC_groundwater_1683_Pr3_B-0.1um_40_26 (Prokaryotes > Bacteria > Bacteria incertae sedis > Bacteria candidate phyla)
Derived from the reference map by orthology, which does not show that the pathway is active here.
Only part of this genome's gene assignments is listed here.
Class: Pathway map

## dTDP-L-Rha biosynthesis, Glc-1P => dTDP-L-Rha (module M00793, complete in this genome)
(1) D-Glucose 1-phosphate => dTDP-glucose. Reaction R02328.
(2) dTDP-glucose => dTDP-4-oxo-6-deoxy-D-glucose. dTDP-glucose <=> dTDP-4-oxo-6-deoxy-D-glucose + H2O (R06513, EC 4.2.1.46). Catalysed by dTDP-glucose 4,6-dehydratase: rfbB (HY931_00290).
(3) dTDP-4-oxo-6-deoxy-D-glucose => dTDP-4-dehydro-beta-L-rhamnose. Reaction R06514.
(4) dTDP-4-dehydro-beta-L-rhamnose => dTDP-L-rhamnose. dTDP-L-rhamnose + NADP+ <=> dTDP-4-dehydro-beta-L-rhamnose + NADPH + H+ (R02777, EC 1.1.1.133). Catalysed by dTDP-4-dehydrorhamnose reductase: rfbD (HY931_01705).

## Further reactions
* UDP-N-acetyl-alpha-D-glucosamine => UDP-N-acetyl-3-(1-carboxyvinyl)-D-glucosamine. Phosphoenolpyruvate + UDP-N-acetyl-alpha-D-glucosamine <=> UDP-N-acetyl-3-(1-carboxyvinyl)-D-glucosamine + Orthophosphate (R00660, EC 2.5.1.7). Catalysed by UDP-N-acetylglucosamine 1-carboxyvinyltransferase: murA (HY931_04680).
* UDP-N-acetyl-3-(1-carboxyvinyl)-D-glucosamine => UDP-N-acetylmuramate. UDP-N-acetylmuramate + NAD+ <=> UDP-N-acetyl-3-(1-carboxyvinyl)-D-glucosamine + NADH + H+ (R03191, EC 1.3.1.98). Catalysed by UDP-N-acetylmuramate dehydrogenase: murB (HY931_00380).
* UDP-N-acetyl-3-(1-carboxyvinyl)-D-glucosamine => UDP-N-acetylmuramate. UDP-N-acetylmuramate + NADP+ <=> UDP-N-acetyl-3-(1-carboxyvinyl)-D-glucosamine + NADPH + H+ (R03192, EC 1.3.1.98). Catalysed by UDP-N-acetylmuramate dehydrogenase: murB.

## Modules complete in this genome
* dTDP-L-Rha biosynthesis, Glc-1P => dTDP-L-Rha (M00793)
